KBase model GCF_000092245.1: Valine, leucine and isoleucine degradation
Organism: Arcobacter nitrofigilis DSM 7299
7 reactions and 3 genes.
The model file names no subsystems; reactions are grouped by the subsystem or pathway that their identifiers have in BiGG, VMH, KEGG or MetaCyc, so a group may be only a fragment of its pathway.

reaction | equation | compartment | EC | gene rule | PMID
(2S,3S)-3-hydroxy-2-methylbutanoyl-CoA:NAD+ oxidoreductase | NAD + 2-methyl-3-hydroxy-butyryl-CoA <-> NADH + H+ + 2-Methylacetoacetyl-CoA | cytosol | 1.1.1.178, 1.1.1.35 | ARNIT_RS06725 | -
acetyl-CoA:propanoyl-CoA 2-C-acetyltransferase | Acetyl-CoA + Propionyl-CoA <-> CoA + 2-Methylacetoacetyl-CoA | cytosol | 2.3.1.16, 2.3.1.9 | ARNIT_RS06730 | -
L-Isoleucine:2-oxoglutarate aminotransferase | 2-Oxoglutarate + L-Isoleucine <-> L-Glutamate + 3MOP | cytosol | 2.6.1.42 | ARNIT_RS01280 | -
L-Valine:2-oxoglutarate aminotransferase | 2-Oxoglutarate + L-Valine <-> L-Glutamate + 3-Methyl-2-oxobutanoate | cytosol | 2.6.1.42, 2.6.1.6 | ARNIT_RS01280 | -
L-Leucine:2-oxoglutarate aminotransferase | 2-Oxoglutarate + L-Leucine <-> L-Glutamate + 4MOP | cytosol | 2.6.1.42, 2.6.1.6, 2.6.1.67 | ARNIT_RS01280 | -
(S)-3-Hydroxyisobutyryl-CoA hydro-lyase | H2O + Methacrylyl-CoA <-> (S)-3-Hydroxyisobutyryl-CoA | cytosol | 4.2.1.17 | ARNIT_RS06725 | -
(2S,3S)-3-Hydroxy-2-methylbutanoyl-CoA hydro-liase | 2-methyl-3-hydroxy-butyryl-CoA <-> H2O + Tiglyl-CoA | cytosol | 4.2.1.17 | ARNIT_RS06725 | -